Lactobacillus plantarum strain Lp510 (Tjmoutinho/Lactobacillus): Reactions with no subsystem (part 2 of 2)
Organism: Lactiplantibacillus plantarum
285 reactions and 249 genes.

142. 12-methyl-tetra-decanoyl-ACP:malonyl-[acyl-carrier-protein] C-acyltransferase (decarboxylating) (rxn05379_c), EC 2.3.1.0
   Malonyl-acyl-carrierprotein- + 12-methyl-tetra-decanoyl-ACP -> CO2 + ACP + 14-methyl-3-oxo-hexa-decanoyl-ACP  (cytosol)
   Genes: (1590_._587_._peg_._3141 or 1590_._587_._peg_._916) and 1590_._587_._peg_._920

143. 14-methyl-3-oxo-hexa-decanoyl-ACP:NADP+ oxidoreductase (rxn05380_c), EC 1.1.1.0
   NADPH + H+ + 14-methyl-3-oxo-hexa-decanoyl-ACP -> NADP + 14-methyl-3-hydroxy-hexa-decanoyl-ACP  (cytosol)

144. 14-methyl-3-hydroxy-hexa-decanoyl-ACP hydro-lyase (rxn05381_c), EC 4.2.1.0
   14-methyl-3-hydroxy-hexa-decanoyl-ACP -> H2O + 14-methyl-trans-hexa-dec-2-enoyl-ACP  (cytosol)

145. 14-methyl-trans-hexa-dec-2-enoyl-ACP:NAD+ oxidoreductase (A-specific) (rxn05438_c), EC 1.3.1.0
   NADH + H+ + 14-methyl-trans-hexa-dec-2-enoyl-ACP -> NAD + 14-methyl-hexa-decanoyl-ACP  (cytosol)
   Genes: 1590_._587_._peg_._926

146. DNA replication (rxn13783_c)
   -> DNA replication  (cytosol)
   Genes: 1590_._587_._peg_._1069 and 1590_._587_._peg_._1070 and 1590_._587_._peg_._1077 and 1590_._587_._peg_._1102 and 1590_._587_._peg_._1112 and 1590_._587_._peg_._1113 and 1590_._587_._peg_._1121 and 1590_._587_._peg_._1311 and 1590_._587_._peg_._2699 and 1590_._587_._peg_._2700 and 1590_._587_._peg_._2703 and 1590_._587_._peg_._2704 and 1590_._587_._peg_._2706 and 1590_._587_._peg_._3246 and 1590_._587_._peg_._3252 and 1590_._587_._peg_._428 and 1590_._587_._peg_._776 and 1590_._587_._peg_._868 and 1590_._587_._peg_._884

147. ATP:guanidinoethyyl-methyl-phosphate phosphotransferase (rxn03046_c), EC 2.7.3.7
   ATP + Guanidinoethyl methyl phosphate <-> ADP + H+ + N'-Phosphoguanidinoethyl methyl phosphate  (cytosol)
   Genes: 1590_._587_._peg_._3383

148. ATP:D-ribose-5-phosphate 1-phosphotransferase (rxn00771_c), EC 2.7.1.18
   ATP + H+ + ribose-5-phosphate <-> ADP + Ribose 1,5-bisphosphate  (cytosol)
   Genes: 1590_._587_._peg_._1545

149. isopentadecanoyl-lipoteichoic acid synthesis (n=24), linked, glucose substituted (rxn10304_c), EC 2.4.1.52
   24 UDP-glucose + Isopentadecanoyllipoteichoic acid (n=24), linked, unsubstituted <-> 24 UDP + Isopentadecanoyllipoteichoic acid (n=24), linked, glucose substituted  (cytosol)
   Genes: 1590_._587_._peg_._575 or 1590_._587_._peg_._581 or 1590_._587_._peg_._582 or 1590_._587_._peg_._583

150. isohexadecanoyl-phosphatidate cytidylyltransferase (rxn10225_c), EC 2.7.7.41
   CTP + 1,2-diisohexadecanoyl-sn-glycerol 3-phosphate <-> PPi + H+ + CDP-1,2-diisohexadecanoylglycerol  (cytosol)
   Genes: 1590_._587_._peg_._1237

151. rxn03463 (rxn03463_c), EC 2.4.99.8
   CMP-N-acetylneuraminate + GT1a <-> CMP + H+ + GQ1  (cytosol)
   Genes: 1590_._587_._peg_._856

152. Acylneuraminyl hydrolase (rxn03465_c), EC 3.2.1.18
   Neu5Ac + GT1b <-> H2O + GQ1  (cytosol)
   Genes: 1590_._587_._peg_._2644

153. Lactose galactohydrolase (rxn00816_c), EC 3.2.1.108, 3.2.1.23
   H2O + LACT <-> D-Glucose + Galactose  (cytosol)
   Genes: 1590_._587_._peg_._2502 or 1590_._587_._peg_._2488 or 1590_._587_._peg_._2503 or 1590_._587_._peg_._2488

154. Maltodextrin glucosidase (maltopentaose) (rxn08934_c)
   H2O + Maltopentaose <-> D-Glucose + Maltotetraose  (cytosol)
   Genes: 1590_._587_._peg_._112 or 1590_._587_._peg_._126 or 1590_._587_._peg_._130

155. Maltodextrin glucosidase (maltohexaose) (rxn08935_c)
   H2O + Maltohexaose <-> D-Glucose + Maltopentaose  (cytosol)
   Genes: 1590_._587_._peg_._112 or 1590_._587_._peg_._126 or 1590_._587_._peg_._130

156. Maltodextrin glucosidase (maltotetraose) (rxn08933_c)
   H2O + Maltotetraose <-> D-Glucose + Amylotriose  (cytosol)
   Genes: 1590_._587_._peg_._112 or 1590_._587_._peg_._126 or 1590_._587_._peg_._130

157. D-glucose aldose-ketose-isomerase (rxn00223_c), EC 5.3.1.5
   D-Glucose <-> D-Fructose  (cytosol)
   Genes: 1590_._587_._peg_._1642

158. ATP:D-fructose 6-phosphotransferase (rxn00547_c), EC 2.7.1.1, 2.7.1.4
   ATP + D-Fructose <-> ADP + H+ + D-fructose-6-phosphate  (cytosol)
   Genes: 1590_._587_._peg_._122 or 1590_._587_._peg_._2291 or 1590_._587_._peg_._2651

159. ITP:D-fructose-6-phosphate 1-phosphotransferase (rxn00557_c), EC 2.7.1.11
   ITP + D-fructose-6-phosphate <-> H+ + IDP + D-fructose-1,6-bisphosphate  (cytosol)
   Genes: 1590_._587_._peg_._323 or 1590_._587_._peg_._599

160. UTP:D-fructose-6-phosphate 1-phosphotransferase (rxn00556_c), EC 2.7.1.11
   UTP + D-fructose-6-phosphate <-> UDP + H+ + D-fructose-1,6-bisphosphate  (cytosol)
   Genes: 1590_._587_._peg_._323 or 1590_._587_._peg_._599

161. ADP:D-fructose-6-phosphate 1-phosphotransferase (rxn04043_c), EC 2.7.1.146
   ADP + D-fructose-6-phosphate <-> AMP + 2 H+ + D-fructose-1,6-bisphosphate  (cytosol)
   Genes: 1590_._587_._peg_._1425 or 1590_._587_._peg_._2673

162. CTP:D-fructose-6-phosphate 1-phosphotransferase (rxn00554_c), EC 2.7.1.11
   CTP + D-fructose-6-phosphate <-> H+ + CDP + D-fructose-1,6-bisphosphate  (cytosol)
   Genes: 1590_._587_._peg_._323 or 1590_._587_._peg_._599

163. D-Mannitol-1-phosphate:NAD+ 5-oxidoreductase (rxn00546_c), EC 1.1.1.17
   NAD + D-mannitol-1-phosphate <-> NADH + H+ + D-fructose-6-phosphate  (cytosol)
   Genes: 1590_._587_._peg_._166 or 1590_._587_._peg_._166

164. D-mannose-6-phosphate aldose-ketose-isomerase (rxn00559_c), EC 5.3.1.8
   D-mannose-6-phosphate <-> D-fructose-6-phosphate  (cytosol)
   Genes: 1590_._587_._peg_._1548

165. D-glucose-6-phosphate aldose-ketose-isomerase (rxn00558_c), EC 5.3.1.9
   D-glucose-6-phosphate <-> D-fructose-6-phosphate  (cytosol)
   Genes: 1590_._587_._peg_._1642

166. Maltodextrin glucosidase (maltoheptaose) (rxn08936_c)
   H2O + Maltoheptaose <-> D-Glucose + Maltohexaose  (cytosol)
   Genes: 1590_._587_._peg_._112 or 1590_._587_._peg_._126 or 1590_._587_._peg_._130

167. beta-glucosidase (methyl-alpha-D-glucoside) (rxn09978_c), EC 3.2.1.21
   H2O + alpha-Methyl-D-glucoside <-> D-Glucose + Methanol  (cytosol)
   Genes: 1590_._587_._peg_._2644

168. beta-glucosidase (rxn09979_c), EC 3.2.1.21
   H2O + beta-Methylglucoside <-> D-Glucose + Methanol  (cytosol)
   Genes: 1590_._587_._peg_._2644

169. Gal-beta1->3GalNAc-beta1->4Gal-beta1->4Glc-beta1->1'Cer galactohydrolase (rxn03462_c), EC 3.2.1.23
   H2O + GA1 <-> Galactose + GA2  (cytosol)
   Genes: 1590_._587_._peg_._2488

170. rxn06752 (rxn06752_c), EC 3.2.1.18
   H2O + GM2 <-> Neu5Ac + GA2  (cytosol)
   Genes: 1590_._587_._peg_._2644

171. rxn06394 (rxn06394_c), EC 3.2.1.18
   Neu5Ac + LacCer <-> H2O + GM3  (cytosol)
   Genes: 1590_._587_._peg_._2644

172. rxn03467 (rxn03467_c), EC 3.2.1.18
   H2O + GT1b <-> Neu5Ac + GD1b  (cytosol)
   Genes: 1590_._587_._peg_._2644

173. rxn06760 (rxn06760_c), EC 3.2.1.18
   Neu5Ac + GM1 <-> H2O + GD1a  (cytosol)
   Genes: 1590_._587_._peg_._2644

174. rxn03185 (rxn03185_c), EC 2.4.99.8
   CMP-N-acetylneuraminate + GD1a <-> CMP + H+ + GT1b  (cytosol)
   Genes: 1590_._587_._peg_._856

175. rxn06759 (rxn06759_c), EC 2.4.99.8
   CMP-N-acetylneuraminate + GM1 <-> CMP + H+ + GD1b  (cytosol)
   Genes: 1590_._587_._peg_._856

176. ATP:nucleoside-phosphate phosphotransferase (rxn05814_c), EC 2.7.4.4
   ATP + Nucleoside phosphate <-> ADP + NDP  (cytosol)
   Genes: 1590_._587_._peg_._865

177. myristoyl-lipoteichoic acid synthesis (n=24), unlinked, D-alanine substituted (rxn10317_c)
   24 ATP + 24 D-Alanine + Myristoyllipoteichoic acid (n=24), linked, unsubstituted -> 24 PPi + 24 AMP + 50 H+ + Myristoyllipoteichoic acid (n=24), linked, D-alanine substituted  (cytosol)
   Genes: 1590_._587_._peg_._1207

178. L-Serine hydro-lyase (adding homocysteine) (rxn00953_c), EC 4.2.1.22
   L-Serine + Homocysteine <-> H2O + Cystathionine  (cytosol)
   Genes: 1590_._587_._peg_._185 or 1590_._587_._peg_._185

179. CDP-diacylglycerol synthetase (n-C14:1) (rxn08308_c), EC 2.7.7.41
   CTP + 1,2-ditetradec-7-enoyl-sn-glycerol 3-phosphate <-> PPi + H+ + CDP-1,2-ditetradec-7-enoylglycerol  (cytosol)
   Genes: 1590_._587_._peg_._1237

180. NADH dehydrogenase (menaquinone-8 & 0 protons) (rxn08971_c), EC 1.6.5.3
   NADH + H+ + Menaquinone 8 -> NAD + Menaquinol 8  (cytosol)
   Genes: 1590_._587_._peg_._2863

181. quinone reductase (rxn08976_c), EC 1.6.5.2, 1.6.5.3
   NADH + H+ + 2-Demethylmenaquinone 8 -> NAD + 2-Demethylmenaquinol 8  (cytosol)
   Genes: 1590_._587_._peg_._2863

182. rxn02687 (rxn02687_c), EC 1.1.1.379, 1.2.1.-
   NAD + (R)-Mandelate <-> NADH + H+ + Benzoylformate  (cytosol)
   Genes: 1590_._587_._peg_._1704

183. ATP:sedoheptulose 1-phosphotransferase (rxn02703_c), EC 2.7.1.3
   ATP + Volemulose <-> ADP + Sedoheptulose 1-phosphate  (cytosol)
   Genes: 1590_._587_._peg_._3444

184. reduced-riboflavin:NAD+ oxidoreductase (rxn08521_c), EC 1.5.1.30, 1.5.1.41
   NADH + 2 H+ + Riboflavin <-> NAD + Reduced riboflavin  (cytosol)
   Genes: 1590_._587_._peg_._853

185. 2-Acetolactate carboxy-lyase (rxn02113_c), EC 4.1.1.5
   H+ + ALCTT -> CO2 + ACTN  (cytosol)
   Genes: 1590_._587_._peg_._1217

186. NAD kinase (dTTP) (rxn10060_c), EC 2.7.1.23
   NAD + TTP <-> NADP + H+ + dTDP  (cytosol)
   Genes: 1590_._587_._peg_._1396

187. methionyl aminopeptidase (rxn12638_c)
   H2O + gly-pro-L -> Glycine + L-Proline  (cytosol)
   Genes: 1590_._587_._peg_._186 or 1590_._587_._peg_._849

188. isotetradecanoyl-phosphatidate cytidylyltransferase (rxn10222_c), EC 2.7.7.41
   CTP + 1,2-diisotetradecanoyl-sn-glycerol 3-phosphate <-> PPi + H+ + CDP-1,2-diisotetradecanoylglycerol  (cytosol)
   Genes: 1590_._587_._peg_._1237

189. lactate oxidation (rxn08792_c), EC 1.1.2.3
   L-Lactate + Ubiquinone-8 -> Pyruvate + Ubiquinol-8  (cytosol)
   Genes: 1590_._587_._peg_._1518 or 1590_._587_._peg_._2936 or 1590_._587_._peg_._3094 or 1590_._587_._peg_._394 or 1590_._587_._peg_._530

190. 2-Acetolactate pyruvate-lyase (carboxylating) (rxn02185_c), EC 2.2.1.6
   TPP + ALCTT <-> Pyruvate + 2-Hydroxyethyl-ThPP  (cytosol)
   Genes: 1590_._587_._peg_._318

191. Biuret amidohydrolase (rxn03848_c), EC 3.5.1.84
   H2O + H+ + Biuret <-> CO2 + NH3 + Urea  (cytosol)
   Genes: 1590_._587_._peg_._1335 or 1590_._587_._peg_._2027

192. D-ribose aldose-ketose-isomerase (rxn00798_c), EC 5.3.1.20
   D-Ribose <-> D-Ribulose  (cytosol)
   Genes: 1590_._587_._peg_._903

193. isopentadecanoyl-lipoteichoic acid synthesis (n=24), unlinked, D-alanine substituted (rxn10322_c)
   24 ATP + 24 D-Alanine + Isopentadecanoyllipoteichoic acid (n=24), linked, unsubstituted -> 24 PPi + 24 AMP + 48 H+ + Isopentadecanoyllipoteichoic acid (n=24), linked, D-alanine substituted  (cytosol)
   Genes: 1590_._587_._peg_._1207

194. 14-methyl-trans-pentadec-2-enoyl-ACP:NAD+ oxidoreductase (A-specific) (rxn05450_c), EC 1.3.1.0
   NADH + H+ + 14-methyl-trans-pentadec-2-enoyl-ACP -> NAD + 14-methyl-pentadecanoyl-ACP  (cytosol)
   Genes: 1590_._587_._peg_._926

195. Undecaprenyl-diphospho-N-acetylmuramoyl-(N-acetylglucosamine)- (rxn03406_c), EC 6.3.1.2
   ATP + NH3 + Undecaprenyl-diphospho-N-acetylmuramoyl-(N-acetylglucosamine)-L-alanyl-D-glutamyl-L-lysyl-D-alanyl-D-alanine -> ADP + Phosphate + H+ + Undecaprenyl-diphospho-N-acetylmuramoyl-(N-acetylglucosamine)-L-alanyl-D-glutaminyl-L-lysyl-D-alanyl-D-alanine  (cytosol)
   Genes: 1590_._587_._peg_._837

196. 10-methyl-trans-undec-2-enoyl-ACP:NAD+ oxidoreductase (A-specific) (rxn05448_c), EC 1.3.1.0
   NADH + H+ + 10-methyl-trans-undec-2-enoyl-ACP -> NAD + 10-methyl-undecanoyl-ACP  (cytosol)
   Genes: 1590_._587_._peg_._926

197. 10-methyl-undecanoyl-ACP:malonyl-[acyl-carrier-protein] C-acyltransferase (decarboxylating) (rxn05425_c), EC 2.3.1.0
   Malonyl-acyl-carrierprotein- + 10-methyl-undecanoyl-ACP -> CO2 + ACP + 12-methyl-3-oxo-tridecanoyl-ACP  (cytosol)
   Genes: (1590_._587_._peg_._3141 or 1590_._587_._peg_._916) and 1590_._587_._peg_._920

198. 6-methyl-trans-hept-2-enoyl-ACP:NAD+ oxidoreductase (A-specific) (rxn05446_c), EC 1.3.1.0
   NADH + H+ + 6-methyl-trans-hept-2-enoyl-ACP -> NAD + 6-methyl-heptanoyl-ACP  (cytosol)
   Genes: 1590_._587_._peg_._926

199. 6-methyl-heptanoyl-ACP:malonyl-[acyl-carrier-protein] C-acyltransferase (decarboxylating) (rxn05417_c), EC 2.3.1.0
   Malonyl-acyl-carrierprotein- + 6-methyl-heptanoyl-ACP -> CO2 + ACP + 8-methyl-3-oxo-nonanoyl-ACP  (cytosol)
   Genes: (1590_._587_._peg_._3141 or 1590_._587_._peg_._916) and 1590_._587_._peg_._920

200. guanylate kinase (GMP:dATP) (rxn09562_c)
   H+ + dATP + GMP <-> GDP + dADP  (cytosol)
   Genes: 1590_._587_._peg_._865

201. rxn03282 (rxn03282_c), EC 1.1.1.1
   NAD + 5beta-Cholestane-3alpha,7alpha,26-triol <-> NADH + H+ + 3alpha,7alpha-Dihydroxy-5beta-cholestan-26-al  (cytosol)
   Genes: 1590_._587_._peg_._1969 or 1590_._587_._peg_._2129 or 1590_._587_._peg_._2675 or 1590_._587_._peg_._2880 or 1590_._587_._peg_._911

202. Isomaltose 6-alpha-D-glucanohydrolase (rxn01259_c), EC 3.2.1.10
   H2O + Brachiose -> 2 D-Glucose  (cytosol)
   Genes: 1590_._587_._peg_._112 or 1590_._587_._peg_._126 or 1590_._587_._peg_._130

203. RNA transcription (rxn13784_c)
   -> RNA transcription  (cytosol)
   Genes: 1590_._587_._peg_._1176 and 1590_._587_._peg_._1230 and 1590_._587_._peg_._2697 and 1590_._587_._peg_._2731 and 1590_._587_._peg_._2732 and 1590_._587_._peg_._329 and 1590_._587_._peg_._330 and 1590_._587_._peg_._362 and 1590_._587_._peg_._883

204. farnesyl-diphosphate:farnesyl-diphosphate farnesyltransferase (4,4'-diapophytoene forming) (rxn11684_c), EC 2.5.1.96
   2 PPi + 2 H+ + Dehydrosqualene -> 2 Farnesyldiphosphate  (cytosol)
   Genes: 1590_._587_._peg_._2320

205. N-Methylhexanamide amidohydrolase (rxn02584_c), EC 3.5.1.39
   H2O + N-Methylhexanamide <-> Methanamine + Hexanoate  (cytosol)
   Genes: 1590_._587_._peg_._1470

206. CDP-diacylglycerol synthetase (n-C12:0) (rxn08306_c), EC 2.7.7.41
   CTP + 1,2-didodecanoyl-sn-glycerol 3-phosphate <-> PPi + H+ + CDP-1,2-didodecanoylglycerol  (cytosol)
   Genes: 1590_._587_._peg_._1237

207. alpha-D-Hexose 1-phosphate 1,6-phosphomutase (rxn02379_c), EC 5.4.2.2
   alpha-D-Hexose 1-phosphate <-> alpha-D-Hexose 6-phosphate  (cytosol)
   Genes: 1590_._587_._peg_._17 or 1590_._587_._peg_._2726

208. Acetyl-CoA:maltose O-acetyltransferase (rxn01133_c), EC 2.3.1.79
   Acetyl-CoA + Maltose -> CoA + Acetyl-maltose  (cytosol)
   Genes: 1590_._587_._peg_._2553

209. isotetradecanoyl-lipoteichoic acid synthesis (n=24), unlinked, D-alanine substituted (rxn10321_c)
   24 ATP + 24 D-Alanine + Isotetradecanoyllipoteichoic acid (n=24), linked, unsubstituted -> 24 PPi + 24 AMP + 48 H+ + Isotetradecanoyllipoteichoic acid (n=24), linked, D-alanine substituted  (cytosol)
   Genes: 1590_._587_._peg_._1207

210. aminopeptidase (rxn12643_c), EC 3.4.13.18
   H2O + Ala-Leu -> L-Alanine + L-Leucine  (cytosol)
   Genes: 1590_._587_._peg_._186 or 1590_._587_._peg_._849

211. Secondary_alcohol:NAD+ oxidoreductase (rxn05872_c), EC 1.1.1.1
   NAD + Secondary alcohol <-> NADH + H+ + Ketone  (cytosol)
   Genes: 1590_._587_._peg_._1969 or 1590_._587_._peg_._2129 or 1590_._587_._peg_._2675 or 1590_._587_._peg_._2880 or 1590_._587_._peg_._911

212. myristoyl-lipoteichoic acid synthesis (n=24), linked, glucose substituted (rxn10299_c), EC 2.4.1.52
   24 UDP-glucose + Myristoyllipoteichoic acid (n=24), linked, unsubstituted <-> 24 UDP + Myristoyllipoteichoic acid (n=24), linked, glucose substituted  (cytosol)
   Genes: 1590_._587_._peg_._575 or 1590_._587_._peg_._581 or 1590_._587_._peg_._582 or 1590_._587_._peg_._583

213. Protein biosynthesis (rxn13782_c)
   -> Protein biosynthesis  (cytosol)
   Genes: (1590_._587_._peg_._1389 or 1590_._587_._peg_._349) and (1590_._587_._peg_._274 or 1590_._587_._peg_._984) and (1590_._587_._peg_._3055 or 1590_._587_._peg_._324) and (1590_._587_._peg_._3167 or 1590_._587_._peg_._826) and 1590_._587_._peg_._1178 and 1590_._587_._peg_._1179 and 1590_._587_._peg_._1186 and 1590_._587_._peg_._1193 and 1590_._587_._peg_._1194 and 1590_._587_._peg_._1242 and 1590_._587_._peg_._1309 and 1590_._587_._peg_._1310 and 1590_._587_._peg_._1364 and 1590_._587_._peg_._1449 and 1590_._587_._peg_._1488 and 1590_._587_._peg_._1497 and 1590_._587_._peg_._1911 and 1590_._587_._peg_._2698 and 1590_._587_._peg_._2705 and 1590_._587_._peg_._2707 and 1590_._587_._peg_._2709 and 1590_._587_._peg_._3006 and 1590_._587_._peg_._3025 and 1590_._587_._peg_._3064 and 1590_._587_._peg_._3101 and 1590_._587_._peg_._3106 and 1590_._587_._peg_._3161 and 1590_._587_._peg_._3162 and 1590_._587_._peg_._3172 and 1590_._587_._peg_._3173 and 1590_._587_._peg_._332 and 1590_._587_._peg_._333 and 1590_._587_._peg_._335 and 1590_._587_._peg_._336 and 1590_._587_._peg_._337 and 1590_._587_._peg_._338 and 1590_._587_._peg_._339 and 1590_._587_._peg_._340 and 1590_._587_._peg_._341 and 1590_._587_._peg_._342 and 1590_._587_._peg_._343 and 1590_._587_._peg_._344 and 1590_._587_._peg_._345 and 1590_._587_._peg_._346 and 1590_._587_._peg_._347 and 1590_._587_._peg_._348 and 1590_._587_._peg_._350 and 1590_._587_._peg_._351 and 1590_._587_._peg_._352 and 1590_._587_._peg_._353 and 1590_._587_._peg_._354 and 1590_._587_._peg_._355 and 1590_._587_._peg_._359 and 1590_._587_._peg_._360 and 1590_._587_._peg_._361 and 1590_._587_._peg_._363 and 1590_._587_._peg_._375 and 1590_._587_._peg_._376 and 1590_._587_._peg_._431 and 1590_._587_._peg_._432 and 1590_._587_._peg_._433 and 1590_._587_._peg_._587 and 1590_._587_._peg_._694 and 1590_._587_._peg_._777 and 1590_._587_._peg_._779 and 1590_._587_._peg_._780 and 1590_._587_._peg_._797 and 1590_._587_._peg_._813 and 1590_._587_._peg_._814 and 1590_._587_._peg_._846 and 1590_._587_._peg_._848 and 1590_._587_._peg_._869 and 1590_._587_._peg_._877 and 1590_._587_._peg_._888 and 1590_._587_._peg_._892

214. CDP-diacylglycerol synthetase (n-C16:1) (rxn08310_c), EC 2.7.7.41
   CTP + 1,2-dihexadec-9-enoyl-sn-glycerol 3-phosphate <-> PPi + H+ + CDP-1,2-dihexadec-9-enoylglycerol  (cytosol)
   Genes: 1590_._587_._peg_._1237

215. anteisopentadecanoyl-phosphatidate cytidylyltransferase (rxn10224_c), EC 2.7.7.41
   CTP + 1,2-dianteisopentadecanoyl-sn-glycerol 3-phosphate <-> PPi + H+ + CDP-1,2-dianteisopentadecanoylglycerol  (cytosol)
   Genes: 1590_._587_._peg_._1237

216. palmitoyl-lipoteichoic acid synthesis (n=24), unlinked, D-alanine substituted (rxn10316_c)
   24 ATP + 24 D-Alanine + Palmitoyllipoteichoic acid (n=24), linked, unsubstituted -> 24 PPi + 24 AMP + 48 H+ + Palmitoyllipoteichoic acid (n=24), linked, D-alanine substituted  (cytosol)
   Genes: 1590_._587_._peg_._1207

217. isohexadecanoyl-lipoteichoic acid synthesis (n=24), unlinked, D-alanine substituted (rxn10324_c)
   24 ATP + 24 D-Alanine + Isohexadecanoyllipoteichoic acid (n=24), linked, unsubstituted -> 24 PPi + 24 AMP + 48 H+ + Isohexadecanoyllipoteichoic acid (n=24), linked, D-alanine substituted  (cytosol)
   Genes: 1590_._587_._peg_._1207

218. Maltodextrin glucosidase (dextrin) (rxn09989_c)
   5 H2O + Dextrin -> 6 D-Glucose  (cytosol)
   Genes: 1590_._587_._peg_._112 or 1590_._587_._peg_._126 or 1590_._587_._peg_._130

219. anteisopentadecanoyl-lipoteichoic acid synthesis (n=24), linked, glucose substituted (rxn10305_c), EC 2.4.1.52
   24 UDP-glucose + Anteisopentadecanoyllipoteichoic acid (n=24), linked, unsubstituted <-> 24 UDP + Anteisopentadecanoyllipoteichoic acid (n=24), linked, glucose substituted  (cytosol)
   Genes: 1590_._587_._peg_._575 or 1590_._587_._peg_._581 or 1590_._587_._peg_._582 or 1590_._587_._peg_._583

220. UDPglucosamine 4-epimerase (rxn02737_c), EC 5.1.3.16
   UDP-glucosamine <-> UDP-galactosamine  (cytosol)
   Genes: 1590_._587_._peg_._1291 or 1590_._587_._peg_._2500 or 1590_._587_._peg_._3256 or 1590_._587_._peg_._476

221. Arbutin 6-phosphate glucohydrolase (rxn08025_c), EC 3.2.1.86
   H2O + Arbutin-6P <-> D-glucose-6-phosphate + Quinol  (cytosol)
   Genes: 1590_._587_._peg_._1883 or 1590_._587_._peg_._1884 or 1590_._587_._peg_._2092 or 1590_._587_._peg_._2203 or 1590_._587_._peg_._2524 or 1590_._587_._peg_._2527 or 1590_._587_._peg_._2528 or 1590_._587_._peg_._3012 or 1590_._587_._peg_._3440 or 1590_._587_._peg_._703

222. trehalose 6-phosphate:phosphate b-D-glucosyltransferase (rxn04020_c), EC 2.4.1.216
   Phosphate + Trehalose 6-phosphate <-> D-glucose-6-phosphate + beta-D-Glucose 1-phosphate  (cytosol)
   Genes: 1590_._587_._peg_._2727

223. 6-phospho-beta-glucosidase (rxn09992_c)
   H2O + Salicin-6P -> D-glucose-6-phosphate + Saligenin  (cytosol)
   Genes: 1590_._587_._peg_._1883 or 1590_._587_._peg_._1884 or 1590_._587_._peg_._2092 or 1590_._587_._peg_._2203 or 1590_._587_._peg_._2524 or 1590_._587_._peg_._2527 or 1590_._587_._peg_._2528 or 1590_._587_._peg_._3012 or 1590_._587_._peg_._3440 or 1590_._587_._peg_._703

224. citrate oxaloacetate-lyase (forming acetate from the pro-S carboxymethyl group of citrate) (rxn00265_c), EC 4.1.3.6
   Citrate <-> Acetate + Oxaloacetate  (cytosol)
   Genes: 1590_._587_._peg_._400 or 1590_._587_._peg_._401 or 1590_._587_._peg_._399

225. ATP:erythritol 4-phosphotransferase (rxn01754_c), EC 2.7.1.27
   ATP + Phycite <-> ADP + D-Erythritol 4-phosphate  (cytosol)
   Genes: 1590_._587_._peg_._2954 or 1590_._587_._peg_._3375

226. 3-Oxooctodecanoyl-ACP:malonyl-[acyl-carrier-protein] C-acyltransferase (decarboxylating) (rxn05460_c), EC 2.3.1.0
   hexadecanoyl-acp + Malonyl-acyl-carrierprotein- -> CO2 + ACP + 3-Oxooctodecanoyl-ACP  (cytosol)
   Genes: (1590_._587_._peg_._3141 or 1590_._587_._peg_._916) and 1590_._587_._peg_._920

227. rxn04132 (rxn04132_c)
   H2O + 5-Hydroxyisourate -> CO2 + H+ + (R)-Allantoin  (cytosol)

228. L-Lactate dehydrogenase (menaquinone) (rxn08793_c), EC 1.1.2.3
   L-Lactate + Menaquinone 8 -> Pyruvate + Menaquinol 8  (cytosol)
   Genes: 1590_._587_._peg_._1518 or 1590_._587_._peg_._2936 or 1590_._587_._peg_._3094 or 1590_._587_._peg_._394 or 1590_._587_._peg_._530

229. anteisopentadecanoyl-lipoteichoic acid synthesis (n=24), unlinked, D-alanine substituted (rxn10323_c)
   24 ATP + 24 D-Alanine + Anteisopentadecanoyllipoteichoic acid (n=24), linked, unsubstituted -> 24 PPi + 24 AMP + 47 H+ + Anteisopentadecanoyllipoteichoic acid (n=24), linked, D-alanine substituted  (cytosol)
   Genes: 1590_._587_._peg_._1207

230. Se-Adenosylselenohomocysteine hydrolase (rxn03378_c), EC 3.3.1.1
   H2O + Se-Adenosylselenohomocysteine <-> Adenosine + Selenohomocysteine  (cytosol)
   Genes: 1590_._587_._peg_._906

231. L-Serine hydro-lyase (adding homocysteine) (rxn03380_c), EC 4.2.1.22
   L-Serine + Selenohomocysteine <-> H2O + Selenocystathionine  (cytosol)
   Genes: 1590_._587_._peg_._185

232. ATP:protein-L-histidine N(pi)-phosphotransferase (rxn06197_c), EC 2.7.13.1
   ATP + Protein histidine <-> ADP + H+ + Protein N-pros-phosphohistidine  (cytosol)
   Genes: 1590_._587_._peg_._1417 or 1590_._587_._peg_._146 or 1590_._587_._peg_._2860

233. isotetradecanoyl-lipoteichoic acid synthesis (n=24), linked, glucose substituted (rxn10303_c), EC 2.4.1.52
   24 UDP-glucose + Isotetradecanoyllipoteichoic acid (n=24), linked, unsubstituted <-> 24 UDP + Isotetradecanoyllipoteichoic acid (n=24), linked, glucose substituted  (cytosol)
   Genes: 1590_._587_._peg_._575 or 1590_._587_._peg_._581 or 1590_._587_._peg_._582 or 1590_._587_._peg_._583

234. CDP-diacylglycerol synthetase (n-C18:1) (rxn08312_c), EC 2.7.7.41
   CTP + 1,2-dioctadec-11-enoyl-sn-glycerol 3-phosphate <-> PPi + H+ + CDP-1,2-dioctadec-11-enoylglycerol  (cytosol)
   Genes: 1590_._587_._peg_._1237

235. rxn06750 (rxn06750_c), EC 2.4.99.8
   CMP-N-acetylneuraminate + GM2 <-> CMP + H+ + GD2  (cytosol)
   Genes: 1590_._587_._peg_._856

236. CDP-diacylglycerol synthetase (n-C16:0) (rxn08309_c), EC 2.7.7.41
   CTP + 1,2-dihexadecanoyl-sn-glycerol 3-phosphate <-> PPi + H+ + CDP-1,2-dihexadecanoylglycerol  (cytosol)
   Genes: 1590_._587_._peg_._1237

237. PPTT (rxn03892_c), EC 2.5.1.-, 2.5.1.33
   Isopentenyldiphosphate + pendp -> PPi + H+ + all-trans-Hexaprenyl diphosphate  (cytosol)
   Genes: (1590_._587_._peg_._364 or 1590_._587_._peg_._421) or 1590_._587_._peg_._365

238. trans-hexaprenyltranstransferase (rxn03891_c), EC 2.5.1.-, 2.5.1.30
   Isopentenyldiphosphate + all-trans-Hexaprenyl diphosphate -> PPi + H+ + all-trans-Heptaprenyl diphosphate  (cytosol)
   Genes: (1590_._587_._peg_._364 or 1590_._587_._peg_._421) and 1590_._587_._peg_._365

239. rxn12008 (rxn12008_c), EC 2.5.1.-
   Isopentenyldiphosphate + all-trans-Heptaprenyl diphosphate -> PPi + H+ + Farnesylfarnesylgeraniol  (cytosol)

240. 4-methyl-trans-pent-2-enoyl-ACP:NAD+ oxidoreductase (A-specific) (rxn05445_c), EC 1.3.1.0
   NADH + H+ + 4-methyl-trans-pent-2-enoyl-ACP -> NAD + 4-methyl-pentanoyl-ACP  (cytosol)
   Genes: 1590_._587_._peg_._926

241. 4-methyl-pentanoyl-ACP:malonyl-[acyl-carrier-protein] C-acyltransferase (decarboxylating) (rxn05413_c), EC 2.3.1.0
   Malonyl-acyl-carrierprotein- + 4-methyl-pentanoyl-ACP -> CO2 + ACP + 6-methyl-3-oxo-heptanoyl-ACP  (cytosol)
   Genes: (1590_._587_._peg_._3141 or 1590_._587_._peg_._916) and 1590_._587_._peg_._920

242. 12-methyl-trans-tridec-2-enoyl-ACP:NAD+ oxidoreductase (A-specific) (rxn05449_c), EC 1.3.1.0
   NADH + H+ + 12-methyl-trans-tridec-2-enoyl-ACP -> NAD + 12-methyl-tridecanoyl-ACP  (cytosol)
   Genes: 1590_._587_._peg_._926

243. 12-methyl-tridecanoyl-ACP:malonyl-[acyl-carrier-protein] C-acyltransferase (decarboxylating) (rxn05429_c), EC 2.3.1.0
   Malonyl-acyl-carrierprotein- + 12-methyl-tridecanoyl-ACP -> CO2 + ACP + 14-methyl-3-oxo-pentadecanoyl-ACP  (cytosol)
   Genes: (1590_._587_._peg_._3141 or 1590_._587_._peg_._916) and 1590_._587_._peg_._920

244. [Protein]-L-serine epimerase (rxn06870_c), EC 5.1.1.16
   Protein serine <-> [Protein]-D-serine  (cytosol)
   Genes: 1590_._587_._peg_._1441

245. ADP:D-ribose-5-phosphate adenylyltransferase (rxn00773_c), EC 2.7.7.35
   ADP + ribose-5-phosphate <-> Phosphate + ADPribose  (cytosol)
   Genes: 1590_._587_._peg_._469 or 1590_._587_._peg_._532

246. CMP-N-acetylneuraminate:alpha-N-acetylneuraminyl-2,3-beta-D-galactoside alpha-2,8-N-acetylneuraminyltransferase (rxn06728_c), EC 2.4.99.8
   CMP-N-acetylneuraminate + alpha-N-Acetylneuraminyl-2,3-beta-D-galactosyl-R <-> CMP + H+ + alpha-N-Acetylneuraminyl-2,8-alpha-N-acetylneuraminyl-2,3-beta-D- galactosyl-R  (cytosol)
   Genes: 1590_._587_._peg_._856

247. isohexadecanoyl-lipoteichoic acid synthesis (n=24), linked, glucose substituted (rxn10306_c), EC 2.4.1.52
   24 UDP-glucose + Isohexadecanoyllipoteichoic acid (n=24), linked, unsubstituted <-> 24 UDP + Isohexadecanoyllipoteichoic acid (n=24), linked, glucose substituted  (cytosol)
   Genes: 1590_._587_._peg_._575 or 1590_._587_._peg_._581 or 1590_._587_._peg_._582 or 1590_._587_._peg_._583

248. Lysolecithin 2,3-acylmutase (rxn02391_c), EC 5.4.1.1
   3-Lysolecithin <-> 2-Lysolecithin  (cytosol)
   Genes: 1590_._587_._peg_._3360

249. ADP:alpha-D-aldose-1-phosphate adenylyltransferase (rxn06322_c), EC 2.7.7.36
   ADP + beta-L-Aldose 1-phosphate <-> Phosphate + H+ + ADP-aldose  (cytosol)
   Genes: 1590_._587_._peg_._685

250. isopentadecanoyl-phosphatidate cytidylyltransferase (rxn10223_c), EC 2.7.7.41
   CTP + 1,2-diisopentadecanoyl-sn-glycerol 3-phosphate <-> PPi + H+ + CDP-1,2-diisopentadecanoylglycerol  (cytosol)
   Genes: 1590_._587_._peg_._1237

251. Dihydrolipoamide:NAD+ oxidoreductase (rxn01241_c), EC 1.8.1.4
   NAD + Dihydrolipoamide <-> NADH + H+ + Lipoamide  (cytosol)
   Genes: 1590_._587_._peg_._1331

252. 6-phospho-beta-D-glucosyl-(1->4)-D-glucose 6-phosphoglucohydrolase (rxn00608_c), EC 3.2.1.86
   H2O + cellobiose 6-phoshate -> D-Glucose + D-glucose-6-phosphate  (cytosol)
   Genes: (1590_._587_._peg_._1883 or 1590_._587_._peg_._1884 or 1590_._587_._peg_._2092 or 1590_._587_._peg_._2203 or 1590_._587_._peg_._2524 or 1590_._587_._peg_._2527 or 1590_._587_._peg_._2528 or 1590_._587_._peg_._3012 or 1590_._587_._peg_._3440 or 1590_._587_._peg_._703) or (1590_._587_._peg_._1883 or 1590_._587_._peg_._1884 or 1590_._587_._peg_._2092 or 1590_._587_._peg_._2203 or 1590_._587_._peg_._2524 or 1590_._587_._peg_._2527 or 1590_._587_._peg_._2528 or 1590_._587_._peg_._3012 or 1590_._587_._peg_._3440 or 1590_._587_._peg_._703)

253. 8-methyl-trans-non-2-enoyl-ACP:NAD+ oxidoreductase (A-specific) (rxn05447_c), EC 1.3.1.0
   NADH + H+ + 8-methyl-trans-non-2-enoyl-ACP -> NAD + 8-methyl-nonanoyl-ACP  (cytosol)
   Genes: 1590_._587_._peg_._926

254. 8-methyl-nonanoyl-ACP:malonyl-[acyl-carrier-protein] C-acyltransferase (decarboxylating) (rxn05421_c), EC 2.3.1.0
   Malonyl-acyl-carrierprotein- + 8-methyl-nonanoyl-ACP -> CO2 + ACP + 10-methyl-3-oxo-undecanoyl-ACP  (cytosol)
   Genes: (1590_._587_._peg_._3141 or 1590_._587_._peg_._916) and 1590_._587_._peg_._920

255. Undecaprenyl-diphospho-N-acetylmuramoyl-(N-acetylglucosamine)- (rxn03409_c), EC 6.3.1.2
   ATP + NH3 + Undecaprenyl-diphospho-N-acetylmuramoyl--N-acetylglucosamine-L-ala-D-glu-meso-2-6-diaminopimeloyl-D-ala-D-ala -> ADP + Phosphate + H+ + Undecaprenyl-diphospho-N-acetylmuramoyl-(N-acetylglucosamine)-L-alanyl-D-glutaminyl-meso-2,6-diaminopimeloyl-D-alanyl-D-alanine  (cytosol)
   Genes: 1590_._587_._peg_._837

256. adenylate kinase (Inorganic triphosphate) (rxn10052_c)
   AMP + Triphosphate <-> ADP + PPi  (cytosol)
   Genes: 1590_._587_._peg_._357

257. rxn04133 (rxn04133_c)
   H2O + 5-Hydroxyisourate -> CO2 + H+ + Allantoin  (cytosol)

258. Acetamide amidohydrolase (rxn00231_c), EC 3.5.1.4
   H2O + Acetamide -> NH3 + Acetate  (cytosol)
   Genes: 1590_._587_._peg_._3005

259. hydrogen peroxide reductase (thioredoxin) (rxn09296_c), EC 1.11.1.-
   H2O2 + trdrd -> 2 H2O + trdox  (cytosol)
   Genes: Thioredoxin or Thioredoxin or Thioredoxin or Thioredoxin

260. trans-Octodec-2-enoyl-ACP:NAD+ oxidoreductase (A-specific) (rxn05464_c), EC 1.3.1.0
   NADH + H+ + trans-Octodec-2-enoyl-ACP -> NAD + Octodecanoyl-ACP  (cytosol)
   Genes: 1590_._587_._peg_._926

261. CDP-diacylglycerol synthetase (n-C14:0) (rxn08307_c), EC 2.7.7.41
   CTP + 1,2-ditetradecanoyl-sn-glycerol 3-phosphate <-> PPi + H+ + CDP-1,2-ditetradecanoylglycerol  (cytosol)
   Genes: 1590_._587_._peg_._1237

262. 2-dehydropantoate formaldehyde-lyase (3-methyl-2-oxobutanoate-forming) (rxn00905_c), EC 2.1.2.11, 4.1.2.12
   2-Dehydropantoate <-> Formaldehyde + 3-Methyl-2-oxobutanoate  (cytosol)
   Genes: 1590_._587_._peg_._1829

263. formaldehyde:NAD+ oxidoreductase (mycothiol-formylating) (rxn03618_c), EC 1.2.1.-, 1.2.1.66
   NAD + Formaldehyde + Mycothiol <-> NADH + H+ + S-Formylmycothiol  (cytosol)
   Genes: 1590_._587_._peg_._1704

264. rxn11584 (rxn11584_c), EC 3.1.8.1
   H2O + Aryl dialkyl phosphate <-> H+ + Phenol + Dialkyl phosphate  (cytosol)
   Genes: 1590_._587_._peg_._3258

265. 2-octaprenylphenol hydroxylase (rxn12225_c)
   O2 + 2 2-Octaprenylphenol -> 2 2-Octaprenyl-6-hydroxyphenol  (cytosol)

266. CDP-glycerol:poly(glycerophosphate) glycerophosphotransferase (rxn10192_c), EC 2.7.8.12
   45 CDPglycerol + N-Acetyl-beta-D-mannosaminyl-1,4-N-acetyl-D- glucosaminyldiphosphoundecaprenol -> 45 CMP + 45 H+ + Prenol-45n teichoic acid  (cytosol)

267. Poly(glycerol-phosphate) alpha-glucosyltransferase (rxn10193_c), EC 2.4.1.52
   45 UDP-glucose + Prenol-45n teichoic acid <-> 45 UDP + Prenol-45n teichoic acid-glucose substituted  (cytosol)
   Genes: 1590_._587_._peg_._575 or 1590_._587_._peg_._581 or 1590_._587_._peg_._582 or 1590_._587_._peg_._583

268. D-alanine-poly(phosphoribitol) ligase (rxn10191_c), EC 6.1.1.13
   45 ATP + 45 D-Alanine + Prenol-45n teichoic acid -> 45 PPi + 45 AMP + 90 H+ + Prenol-45n teichoic acid-alanine substituted  (cytosol)
   Genes: 1590_._587_._peg_._1207 and 1590_._587_._peg_._1209 and 1590_._587_._peg_._1210

269. Adenosine 3',5'-bisphosphate 3'-phosphohydrolase (rxn00137_c), EC 3.1.3.7
   H2O + Adenosine 3-5-bisphosphate -> Phosphate + AMP  (cytosol)

270. Lysophospholipase L1 (2-acylglycerophosphoglycerol, n-C18:0) (periplasm) (rxn08815_c), EC 3.1.1.5
   H+ + ocdca + Glycerophosphoglycerol -> H2O + 1-Acyl-sn-glycero-3-phosphoglycerol octadecanoyl  (cytosol)

271. Phospholipase A2 (phosphatidylglycerol, n-C18:0) (periplasm) (rxn09163_c), EC 3.1.1.4
   H+ + ocdca + 1-Acyl-sn-glycero-3-phosphoglycerol octadecanoyl -> H2O + Phosphatidylglycerol dioctadecanoyl  (cytosol)

272. stearoyl-cardiolipin synthase (rxn10336_c)
   2 Phosphatidylglycerol dioctadecanoyl -> Glycerol + Stearoylcardiolipin (B. subtilis)  (cytosol)

273. Lysophospholipase L2 (2-acylglycerophosphoethanolamine, n-C18:0) (rxn08843_c), EC 3.1.1.5
   H+ + Glycerophosphoethanolamine + ocdca -> H2O + 2-Acyl-sn-glycero-3-phosphoethanolamine (n-C18:0)  (cytosol)

274. Phospholipase A1 (phosphatidylethanolamine, n-C18:0) (periplasm) (rxn09135_c), EC 3.1.1.32
   H+ + ocdca + 2-Acyl-sn-glycero-3-phosphoethanolamine (n-C18:0) -> H2O + phosphatidylethanolamine dioctadecanoyl  (cytosol)

275. 2-octaprenyl-6-methoxyphenol hydroxylase (rxn12224_c)
   O2 + 2-Octaprenyl-6-methoxyphenol -> H2O + 2-Octaprenyl-6-methoxy-1,4-benzoquinone  (cytosol)

276. TECA4S (rxn10197_c)
   H2O + 30 UDP-glucose + 30 UDP-N-acetyl-D-galactosamine -> 30 UDP + 30 H+ + 30 UMP + tcam  (cytosol)

277. Methyltransferase (rxn11944_c), EC 2.1.1.-
   S-Adenosyl-L-methionine + Tetrahydropteroyltri-L-glutamate -> S-Adenosyl-homocysteine + H+ + 5-Methyltetrahydropteroyltri-L-glutamate  (cytosol)
   Genes: 1590_._587_._peg_._1082 or 1590_._587_._peg_._683

278. S-Adenosyl-L-methionine:unsaturated-phospholipid methyltransferase (methenylating) (rxn06372_c), EC 2.1.1.16
   S-Adenosyl-L-methionine + Phospholipid olefinic fatty acid <-> S-Adenosyl-homocysteine + H+ + Phospholipid methylene fatty acid  (cytosol)
   Genes: 1590_._587_._peg_._2455

279. S-adenosylmethione:2-demthylmenaquinone methyltransferase (menaquinone 7) (rxn13661_c)
   S-Adenosyl-homocysteine + H+ + Menaquinone 7 -> S-Adenosyl-L-methionine + 2dmmq7  (cytosol)

280. 1,4-dihydroxy-2-naphthoate octaprenyltransferase (rxn05267_c)
   NADH + CO2 + PPi + H+ + 2dmmq7 -> NAD + 1-4-Dihydroxy-2-naphthoate + all-trans-Heptaprenyl diphosphate  (cytosol)

281. ADP:alpha-D-aldose-1-phosphate adenylyltransferase (rxn12158_c), EC 2.7.7.36
   ADP + Glucose-1-phosphate <-> Phosphate + ADPglucose  (cytosol)
   Genes: 1590_._587_._peg_._685

282. glycogen synthase (ADPGlc) (rxn08615_c), EC 2.4.1.21
   ADPglucose + glycogen(n-1) <-> ADP + Glycogen  (cytosol)
   Genes: 1590_._587_._peg_._2720

283. 1,4-alpha-glucan-branching enzyme (rxn05740_c)
   Phosphate + Glycogen <-> Glucose-1-phosphate + glycogen(n-1)  (cytosol)
   Genes: 1590_._587_._peg_._2721

284. biotin-carboxyl-carrier-protein:carbon-dioxide ligase (ADP-forming) (rxn06672_c), EC 6.3.4.14
   ATP + H2CO3 + Holo-[carboxylase] <-> ADP + Phosphate + H+ + Carboxybiotin-carboxyl-carrier protein  (cytosol)
   Genes: (1590_._587_._peg_._2925 or 1590_._587_._peg_._3394) and (1590_._587_._peg_._3143 or 1590_._587_._peg_._923)

285. Acetyl-CoA:carbon-dioxide ligase (ADP-forming) (rxn06673_c), EC 6.4.1.2
   Acetyl-CoA + Carboxybiotin-carboxyl-carrier protein -> Malonyl-CoA + Holo-[carboxylase]  (cytosol)
   Genes: (1590_._587_._peg_._3144 or 1590_._587_._peg_._924) and (1590_._587_._peg_._3145 or 1590_._587_._peg_._925)